KBase model GCF_000230895.2: Pentose and glucuronate interconversions
Organism: Mycolicibacterium rhodesiae NBB3
3 reactions and 4 genes.
The model file names no subsystems; reactions are grouped by the subsystem or pathway that their identifiers have in BiGG, VMH, KEGG or MetaCyc, so a group may be only a fragment of its pathway.

- ATP + D-Lyxulose <-> ADP + H+ + D-Xylulose5-phosphate in the cytosol. ATP:D-xylulose 5-phosphotransferase (EC 2.7.1.17), encoded by MYCRHN_RS24585.
- UTP + Glucose-1-phosphate <-> PPi + UDP-glucose in the cytosol. UTP:alpha-D-glucose-1-phosphate uridylyltransferase (EC 2.7.7.9), encoded by MYCRHN_RS16295.
- NADP + L-Lyxitol <-> NADPH + H+ + L-Arabinose in the cytosol. L-Arabitol:NADP+ 1-oxidoreductase (EC 1.1.1.21), encoded by MYCRHN_RS28705 and MYCRHN_RS28710.